pyrimidine deoxyribonucleosides salvage in an organism or community that the file does not name
Subsystem of bin_022 (David-Lee86/min-com-choc), a genome-scale metabolic model of an organism or community that the file does not name. It holds 5 reactions and 2 genes.

- thymidine + ATP -> H+ + dTMP + ADP in the cytosol. ATP:thymidine 5'-phosphotransferase, encoded by (bin_022_contig72_108997_109146_+) or (bin_022_contig72_108604_108975_+).
- H+ + H2O + 2'-deoxycytidine -> 2'-deoxyuridine + ammonium in the cytosol. Deoxycytidine aminohydrolase, no gene assigned.
- 2'-deoxyuridine + ATP -> H+ + dUMP + ADP in the cytosol. ATP:deoxyuridine 5'-phosphotransferase, encoded by (bin_022_contig72_108997_109146_+) or (bin_022_contig72_108604_108975_+).
- a 5,10-methylenetetrahydrofolate + dUMP -> dTMP + a 7,8-dihydrofolate in the cytosol. 5,10-Methylenetetrahydrofolate:dUMP C-methyltransferase, no gene assigned.
- 2'-deoxycytidine + a nucleoside triphosphate -> dCMP + a nucleoside diphosphate + H+ in the cytosol. ATP:deoxycitidine 5'-phosphotransferase, no gene assigned.